A KEGG organism pathway
Organism: Escherichia coli O81 ED1a (commensal) (Prokaryotes > Bacteria > Enterobacteria > Escherichia)
The steps and any description are KEGG's general ones. This genome's genes are matched to them by orthology.

Genes
  ECED1_3628: Putative 8-amino-7-oxononanoate synthase [K00654; EC 2.3.1.50]
  srfJ (ECED1_0305): putative glucosylceramidase [K01201; EC 3.2.1.45]

The pathway described above: Cornified envelope formation - Escherichia coli O81 ED1a (commensal)
KEGG pathway ecq04382
Class: Organismal Systems > Development and regeneration
